Valine  Leucine  and Isoleucine Metabolism in Escherichia coli str. K-12 substr. MG1655
Subsystem of E. coli pgi16h (JBEI/jqmm), a genome-scale metabolic model of Escherichia coli str. K-12 substr. MG1655. It holds 15 reactions and 18 genes.

1. Acetolactate synthase (ACLS), EC 2.2.1.6
   H + 2 Pyruvate → S 2 Acetolactate + CO2  (cytosol)
   Genes: (ilvN [b3670] and ilvB [b3671]) or (ilvG [b3767] and ilvG [b3768] and ilvM [b3769]) or (ilvI [b0077] and ilvH [b0078])

2. KARA1i
   S 2 Acetolactate + H + Nicotinamide adenine dinucleotide phosphate reduced → R 2 3 Dihydroxy 3 methylbutanoate + Nicotinamide adenine dinucleotide phosphate  (cytosol)
   Genes: ilvC [b3774]

3. Dihydroxy-acid dehydratase (2,3-dihydroxy-3-methylbutanoate) (DHAD1), EC 4.2.1.9
   R 2 3 Dihydroxy 3 methylbutanoate → 3 Methyl 2 oxobutanoate + H2O  (cytosol)
   Genes: ilvD [b3771]

4. 2-isopropylmalate synthase (IPPS), EC 2.3.3.13
   3 Methyl 2 oxobutanoate + Acetyl CoA + H2O → 3 Carboxy 3 hydroxy 4 methylpentanoate + Coenzyme A + H  (cytosol)
   Genes: leuA [b0074]

5. 2-isopropylmalate hydratase (IPPMIb), EC 4.2.1.33
   2 Isopropylmaleate + H2O ⇌ 3 Carboxy 3 hydroxy 4 methylpentanoate  (cytosol)
   Genes: leuD [b0071] and leuC [b0072]

6. Valine transaminase (VALTA), EC 2.6.1.42, 2.6.1.6
   2 Oxoglutarate + L Valine ⇌ 3 Methyl 2 oxobutanoate + L Glutamate  (cytosol)
   Genes: ilvE [b3770]

7. Isoleucine transaminase (ILETA), EC 2.6.1.42
   2 Oxoglutarate + L Isoleucine ⇌ S 3 Methyl 2 oxopentanoate + L Glutamate  (cytosol)
   Genes: ilvE [b3770]

8. Leucine transaminase (irreversible) (LEUTAi), EC 2.6.1.42, 2.6.1.6, 2.6.1.67
   4 Methyl 2 oxopentanoate + L Glutamate → 2 Oxoglutarate + L Leucine  (cytosol)
   Genes: ilvE [b3770] or tyrB [b4054]

9. 3-isopropylmalate dehydrogenase (IPMD), EC 1.1.1.85
   3 Carboxy 2 hydroxy 4 methylpentanoate + Nicotinamide adenine dinucleotide → 3 Carboxy 4 methyl 2 oxopentanoate + H + Nicotinamide adenine dinucleotide reduced  (cytosol)
   Genes: leuB [b0073]

10. 2-Oxo-4-methyl-3-carboxypentanoate decarboxylation (OMCDC), EC 1.1.1.85
   3 Carboxy 4 methyl 2 oxopentanoate + H → 4 Methyl 2 oxopentanoate + CO2  (cytosol)
   Genes: leuB [b0073]

11. 3-isopropylmalate dehydratase (IPPMIa), EC 4.2.1.33
   3 Carboxy 2 hydroxy 4 methylpentanoate ⇌ 2 Isopropylmaleate + H2O  (cytosol)
   Genes: leuD [b0071] and leuC [b0072]

12. L-threonine deaminase (THRD_L), EC 4.3.1.19
   L Threonine → 2 Oxobutanoate + Ammonium  (cytosol)
   Genes: tdcB [b3117] or sdaA [b1814] or sdaB [b2797] or ilvA [b3772]

13. 2-aceto-2-hydroxybutanoate synthase (ACHBS), EC 2.2.1.6
   2 Oxobutanoate + H + Pyruvate → S 2 Aceto 2 hydroxybutanoate + CO2  (cytosol)
   Genes: (ilvN [b3670] and ilvB [b3671]) or (ilvG [b3767] and ilvG [b3768] and ilvM [b3769]) or (ilvI [b0077] and ilvH [b0078])

14. KARA2i
   S 2 Aceto 2 hydroxybutanoate + H + Nicotinamide adenine dinucleotide phosphate reduced → R 2 3 Dihydroxy 3 methylpentanoate + Nicotinamide adenine dinucleotide phosphate  (cytosol)
   Genes: ilvC [b3774]

15. Dihydroxy-acid dehydratase (2,3-dihydroxy-3-methylpentanoate) (DHAD2), EC 4.2.1.9
   R 2 3 Dihydroxy 3 methylpentanoate → S 3 Methyl 2 oxopentanoate + H2O  (cytosol)
   Genes: ilvD [b3771]